A KEGG organism pathway
Organism: Methylocystis sp. SB2 (Prokaryotes > Bacteria > Alphaproteobacteria > Methylocystis)
Genes are placed on KEGG's reference pathway by orthology. The organism may not use every step.
Only part of this genome's gene assignments is listed here.

## Reactions
- Malonyl-CoA + Acyl-carrier protein => Malonyl-[acyl-carrier protein]. Malonyl-CoA + Acyl-carrier protein <=> CoA + Malonyl-[acyl-carrier protein] (R01626, EC 2.3.1.39). Catalysed by [acyl-carrier-protein] S-malonyltransferase: fabD (LNB28_10185).

The pathway described above: Mycolic acid biosynthesis - Methylocystis sp. SB2
KEGG pathway mesz00074
Class: Metabolism > Lipid metabolism

Mycolic acids are alpha-alkyl, beta-hydroxy long-chain fatty acids, which are essential components of the cell walls of mycobacteria and related bacteria such as Nocardia and Rhodococcus. The structures of mycolic acids are composed of a meromycolic chain and an alpha-branch. Functional groups and carbon chain lengths vary depending on the genus, species and strain levels of bacteria. Corynebacteria also synthesize mycolic acids, called corynomycolic acids, which are shorter and less modified than mycobacterial mycolic acids. In mycobacteria, the biosynthetic pathway starts with de novo synthesis and elongation of fatty acids by FAS I and FAS II, respectively. FAS II products undergo further elongation, desaturation and modification to produce meromycolic acids, while carboxylation of very-long-chain acyl-CoA further elongated by FAS I yields carboxyacyl-CoA (alpha-branch). Mycolic beta-ketoester formed by condensation of the activated meromycolic chain and the carboxylated acyl chain, upon reduction, leads to the mature mycolate, TMM (trehalose monomycolate). Mycolyltransferase (Ag85) then catalyzes the transfer of a mycolate from TMM to the cell wall arabinogalactan and to other TMMs to form mAGP and TDM (trehalose dimycolate), respectively.
